# ABC transporters - Bifidobacterium animalis subsp. lactis V9
KEGG pathway blv02010
Organism: Bifidobacterium animalis subsp. lactis V9 (Prokaryotes > Bacteria > Actinomycetota > Bifidobacterium)
The steps and any description are KEGG's general ones. This genome's genes are matched to them by orthology.
Class: Environmental Information Processing > Membrane transport

## Interactions and regulation (reference wiring, genes placed by orthology)
  Key: -> activation, -| inhibition, => induced expression, =| repressed expression, --- binding, -+- dissociation, ..> indirect effect, -/- lost interaction, ... state change.
  Orthophosphate is linked to the complex of BalV_0335 [pstB] + BalV_0334 [pstA] + BalV_0333 [pstC] + BalV_0332 [pstS] (relation type not given)
  Alkanesulfonate is linked to the complex of BalV_0982 [ssuB] + BalV_0980 [ssuC] + BalV_0981 [ssuA] (relation type not given)
  L-Glutamate is linked to the complex of BalV_0647 [gluA] + BalV_0650 [gluD] + BalV_0649 [gluC] + BalV_0648 [gluB]/BalV_0727 [gluB] (relation type not given)
  Maltose/Maltodextrin is linked to BalV_1552 [msmX] (relation type not given)
  Galactose oligosaccharide/Cyclomaltodextrin/Maltodextrin is linked to the complex of BalV_1552 [msmX] + BalV_1511 [ganQ] + BalV_1512 [ganP] + BalV_1513 [cycB] (relation type not given)
  L-Valine/L-Leucine/L-Isoleucine is linked to the complex of BalV_0131 [livF] + BalV_0130 [livG] + BalV_0129 [livM] + BalV_0128 [livH] + BalV_0132 [livK]/BalV_0171 [livK] (relation type not given)
  Melibiose/Raffinose/Isomaltotriose is linked to the complex of BalV_1552 [msmX] + BalV_0493 [msmG]/BalV_1539 [msmG] + BalV_0492 [msmF]/BalV_1540 [msmF] + BalV_0491 [msmE]/BalV_1541 [msmE] (relation type not given)
  Mannitol/D-Sorbitol is linked to BalV_1552 [msmX] (relation type not given)
  D-Methionine is linked to the complex of BalV_1048 [metN]/BalV_1235 [metN] + BalV_1047 [metI]/BalV_1234 [metI] + BalV_1049 [metQ]/BalV_1236 [metQ] (relation type not given)
  Sucrose/Maltose/alpha,alpha-Trehalose is linked to BalV_1552 [msmX] (relation type not given)
  Oligopeptide is linked to the complex of BalV_1106 [oppF] + BalV_1107 [oppC] + BalV_1108 [oppB] + BalV_1109 [oppA]/BalV_1244 [oppA] (relation type not given)
  Cellobiose is linked to the complex of BalV_1552 [msmX] + BalV_1378 [cebG] (relation type not given)
  alpha-1,5-L-Arabinobiose/alpha-1,5-L-Arabinotriose/alpha-1,5-L-Arabinotetraose is linked to BalV_1552 [msmX] (relation type not given)
  Chitobiose is linked to BalV_1552 [msmX] (relation type not given)
  D-Glucose/D-Mannose is linked to BalV_1552 [msmX] (relation type not given)
  Zinc cation is linked to BalV_0178 [znuA] (relation type not given)
  Biotin is linked to the complex of BalV_0669 [bioM] + BalV_0304 [bioY] (relation type not given)
  Biotin is linked to the complex of BalV_0176 [ecfT]/BalV_1022 [ecfT] + BalV_0304 [bioY] (relation type not given)

## Genes
  BalV_0981: extracellular solute-binding protein [K15553]
  BalV_0980: binding-protein-dependent transport systems, inner membrane component [K15554]
  BalV_0982: ABC transporter related protein [K15555; EC 7.6.2.14]
  BalV_1552: ATP binding protein of ABC transporter for sugars [K10112; EC 7.5.2.-]
  BalV_1513: putative sugar-binding secreted protein [K15770]
  BalV_1512: putative sugar ABC transport system membrane protein [K15771]
  BalV_1511: putative sugar ABC transport system membrane protein [K15772]
  BalV_0491: putative sugar transporter solute-binding protein [K10117]
  BalV_1541: sugar binding protein of ABC transporter system [K10117]
  BalV_0492: putative binding protein-dependent transporter [K10118]
  BalV_1540: MalF-type ABC sugar transport systems permease component [K10118]
  BalV_0493: putative binding protein-dependent transporter [K10119]
  BalV_1539: MalG-type ABC sugar transport system permease component [K10119]
  BalV_1378: putative sugar transport integral membrane protein [K10242]
  BalV_0332: ABC-type phosphate transport system periplasmic component [K02040]
  BalV_0333: phosphate ABC transporter permease [K02037]
  BalV_0334: phosphate ABC transporter phosphate-binding protein [K02038]
  BalV_0335: phosphate import ATP-binding protein pstB [K02036; EC 7.3.2.1]
  BalV_0648: ABC-type amino acid transport system periplasmic component [K10005]
  BalV_0727: solute binding protein of ABC transporter system [K10005]
  BalV_0649: ABC-type amino acid transport system permease component [K10006]
  BalV_0650: permease protein of ABC transporter for glutamate [K10007]
  BalV_0647: ATP-binding protein of ABC transporter for glutamate [K10008; EC 7.4.2.1]
  BalV_0132: branched-chain amino acid transport system substrate-binding protein [K01999]
  BalV_0171: branched-chain amino acid transport system substrate-binding protein [K01999]
  BalV_0128: branched-chain amino acid ABC-type transport system permease component [K01997]
  BalV_0129: branched-chain amino acid transport system permease protein [K01998]
  BalV_0130: branched-chain amino acid transport systemATP-binding protein [K01995]
  BalV_0131: ABC-type branched-chain amino acid transport systems ATPase component [K01996]
  BalV_1049: ABC-type metal ion transport system periplasmic component [K02073]
  BalV_1236: NLPA lipoprotein [K02073]
  BalV_1047: ABC-type metal ion transport system permease component [K02072]
  BalV_1234: ABC-type metal ion transport system, permease component [K02072]
  BalV_1048: ATP binding protein of ABC transporter [K02071]
  BalV_1235: ABC transporter ATP-binding protein [K02071]
  BalV_1109: ABC-type oligopeptide transport system periplasmic component [K15580]
  BalV_1244: ABC-type transpoter [K15580]
  BalV_1108: ABC-type dipeptide/oligopeptide/nickel transport systems permease component [K15581]
  BalV_1107: peptide ABC transporter permease [K15582]
  BalV_1106: dipeptide transport ATP-binding protein [K10823, K15583]
  BalV_0178: hypothetical protein [K09815]
  BalV_0304: hypothetical protein [K03523]
  BalV_0669: ATP binding protein of ABC transporter [K16784; EC 7.6.2.-]
  BalV_0176: ABC-type cobalt transport system permease component [K16785]
  BalV_1022: cobalt transport protein [K16785]
  BalV_0521: FtsX-like protein involved in cell division [K09811]
  BalV_0520: FtsE-like ATP binding protein in cell division [K09812]
  BalV_1489: ABC transporter permease [K18889]
  BalV_1488: ABC-type multidrug transport system ATPase and permease component [K18890]
  BalV_0165: ABC-type multidrug transport system ATPase and permease component [K18887]
  BalV_1255: ABC-type multidrug transport system ATPase and permease component [K18887]
  BalV_0166: ABC transporter permease [K18888]
  BalV_1254: ABC transporter [K18888]
  BalV_1362: ABC-type multidrug transport system ATPase and permease component [K16014]
